Glycine, serine and threonine metabolism in Verminephrobacter eiseniae (strain EF01-2)
Subsystem of Path2Models BMID000000141883, a genome-scale metabolic model of Verminephrobacter eiseniae (strain EF01-2). It holds 41 reactions and 91 genes.
The model assigns no subsystems; reactions are grouped by the KEGG pathway of their KEGG reaction, so a group may be only a fragment of its pathway. Arrows are two-way because the pipeline did not curate directions.

reaction | equation | compartment | EC | gene rule | PMID
MNXR32268_i: 3-Phosphoserine:2-oxoglutarate aminotransferase | 2-oxoglutarate + O-phospho-L-serine <=> 3-phospho-hydroxypyruvate + L-glutamate | intracellular | 2.6.1.52 | serC [Veis_3120] or MetaCyc_GHY5_3155_MONOMER | -
MNXR4184_i: 3-Phospho-D-glycerate:NAD+ 2-oxidoreductase | H(+) + NADH(2-) + 3-phospho-hydroxypyruvate <=> 3-phospho-D-glycerate + NAD(+) | intracellular | 1.1.1.95 | serA [Veis_1307] or VEIS_RS06950 [Veis_1427] or VEIS_RS09875 [Veis_2017] or VEIS_RS19310 [Veis_3989] or VEIS_RS23835 [Veis_4913] or MetaCyc_GHY5_1318_MONOMER | -
MNXR4195_i: 2-Phospho-D-glycerate 2,3-phosphomutase | 3-phospho-D-glycerate <=> 2-phospho-D-glycerate | intracellular | 5.4.2.1, 5.4.2.4 | gpmA [Veis_0036] or VEIS_RS07110 [Veis_1461] or VEIS_RS07225 [Veis_1484] or MetaCyc_GHY5_365_MONOMER or MetaCyc_GHY5_1473_MONOMER or MetaCyc_GHY5_1496_MONOMER or MetaCyc_GHY5_36_MONOMER | -
MNXR2757_i: ATP:(R)-glycerate 2-phosphotransferase | H(+) + 2-phospho-D-glycerate + ADP <=> D-glycerate + ATP | intracellular | 2.7.1.165, 2.7.1.31 | MetaCyc_GHY5_935_MONOMER | -
MNXR2769_i: D-Glycerate:NAD+ 2-oxidoreductase | H(+) + NADH(2-) + 3-hydroxypyruvate <=> D-glycerate + NAD(+) | intracellular | 1.1.1.26, 1.1.1.29, 1.1.1.79, 1.1.1.81 | VEIS_RS02490 [Veis_0512] or VEIS_RS04570 [Veis_0928] | -
MNXR3016_i: D-Glycerate:NADP+ 2-oxidoreductase | H(+) + 3-hydroxypyruvate + NADPH <=> D-glycerate + NADP(+) | intracellular | 1.1.1.79, 1.1.1.81, 1.1.1.92 | VEIS_RS02490 [Veis_0512] or VEIS_RS04570 [Veis_0928] or MetaCyc_GHY5_935_MONOMER | -
MNXR947_i: p-Cumic alcohol:NADP+ oxidoreductase | H2O + betaine aldehyde + NADP(+) <=> 2 H(+) + betaine + NADPH | intracellular | 1.2.1.8 | VEIS_RS09480 [Veis_1939] or VEIS_RS10210 [Veis_2088] or VEIS_RS17310 [Veis_3572] or VEIS_RS18745 [Veis_3876] | -
MNXR946_i: p-cumic alcohol:NAD+ oxidoreductase | H2O + betaine aldehyde + NAD(+) <=> 2 H(+) + NADH(2-) + betaine | intracellular | 1.2.1.3, 1.2.1.8 | VEIS_RS09480 [Veis_1939] or VEIS_RS10210 [Veis_2088] or VEIS_RS17310 [Veis_3572] or VEIS_RS18745 [Veis_3876] or MetaCyc_GHY5_2109_MONOMER or MetaCyc_GHY5_2817_MONOMER or MetaCyc_GHY5_3344_MONOMER or MetaCyc_GHY5_3616_MONOMER or MetaCyc_GHY5_3922_MONOMER | -
MNXR949_i: Trimethylaminoacetate:L-homosysteine S-methyltransferase | homocysteine zwitterion + betaine <=> N,N-dimethylglycine zwitterion + L-methionine zwitterion | intracellular | 2.1.1.5 | metH [Veis_0014] or VEIS_RS05850 [Veis_1195] or metE [Veis_4447] | -
MNXR3044_i: L-Homoserine:NAD+ oxidoreductase | H(+) + NADH(2-) + L-aspartate 4-semialdehyde <=> L-homoserine zwitterion + NAD(+) | intracellular | 1.1.1.3 | VEIS_RS12960 [Veis_2663] | -
MNXR3047_i: ATP:L-homoserine O-phosphotransferase | H(+) + O-phosphonato-L-homoserine(2-) + ADP <=> ATP + L-homoserine zwitterion | intracellular | 2.7.1.39 | VEIS_RS09000 [Veis_1843] or MetaCyc_GHY5_1862_MONOMER | -
MNXR3045_i: L-homoserine:NADP+ oxidoreductase | H(+) + L-aspartate 4-semialdehyde + NADPH <=> L-homoserine zwitterion + NADP(+) | intracellular | 1.1.1.3 | VEIS_RS12960 [Veis_2663] or MetaCyc_GHY5_2252_MONOMER or MetaCyc_GHY5_2691_MONOMER | -
MNXR832_i: L-Aspartate-4-semialdehyde:NADP+ oxidoreductase (phosphorylating) | H(+) + 4-phosphonato-L-aspartic acid(2-) + NADPH <=> L-aspartate 4-semialdehyde + NADP(+) + phosphate | intracellular | 1.2.1.11 | asd [Veis_4872] or MetaCyc_GHY5_4926_MONOMER | -
MNXR30981_i: L-2,4-diaminobutyrate:2-oxoglutarate 4-aminotransferase | 2-oxoglutarate + L-2,4-diazaniumylbutyrate <=> L-aspartate 4-semialdehyde + L-glutamate | intracellular | 2.6.1.-, 2.6.1.76 | VEIS_RS10485 [Veis_2145] | -
MNXR19020_i: L-Aspartate-4-semialdehyde:NAD+ oxidoreductase | H2O + L-aspartate 4-semialdehyde + NAD(+) <=> H(+) + H(+) + NADH(2-) + L-aspartate(1-) | intracellular | 1.2.1.- | VEIS_RS10490 [Veis_2146] | -
MNXR861_i: ATP:L-aspartate 4-phosphotransferase | ATP + L-aspartate(1-) <=> 4-phosphonato-L-aspartic acid(2-) + ADP | intracellular | 2.7.2.4 | VEIS_RS23965 [Veis_4940] or MetaCyc_GHY5_4994_MONOMER | -
MNXR2572_i: dihydrolipoylprotein:NAD+ oxidoreductase | H(+) + NADH(2-) + lipoylprotein <=> dihydrolipoylprotein + NAD(+) | intracellular | 1.8.1.4 | lpdA [Veis_1917] or lpdA [Veis_3977] | -
MNXR55550_i: S-aminomethyldihydrolipoylprotein:(6S)-tetrahydrofolate aminomethyltransferase (ammonia-forming) | NH4(+) + dihydrolipoylprotein + (6R)-5,10-methylenetetrahydrofolate <=> (6S)-5,6,7,8-tetrahydrofolate + S(8)-aminomethyldihydrolipoylprotein | intracellular | 2.1.2.10 | gcvT [Veis_3957] or glyA [Veis_4246] | -
MNXR55549_i: glycine:lipoylprotein oxidoreductase (decarboxylating and acceptor-aminomethylating) | CO(2) + S(8)-aminomethyldihydrolipoylprotein <=> glycine + lipoylprotein | intracellular | 1.4.4.2 | gcvPB [Veis_2458] or gcvPA [Veis_2459] or gcvP [Veis_3959] | -
MNXR5056_i: L-Allothreonine acetaldehyde-lyase | glycine + acetaldehyde <=> L-allothreonine zwitterion | intracellular | 4.1.2.48, 4.1.2.49, 4.1.2.5 | ltaE [Veis_1686] | -
MNXR4772_i: sarcosine:oxygen oxidoreductase (demethylating) | H2O + sarcosine + dioxygen <=> hydrogen peroxide + glycine + formaldehyde | intracellular | 1.5.3.1 | VEIS_RS03695 [Veis_0753] or VEIS_RS19600 [Veis_4046] or VEIS_RS19605 [Veis_4047] or VEIS_RS19610 [Veis_4048] or VEIS_RS19615 [Veis_4049] or MetaCyc_GHY5_2771_MONOMER or MetaCyc_GHY5_4094_MONOMER or MetaCyc_GHY5_4095_MONOMER or MetaCyc_GHY5_4097_MONOMER | -
MNXR59169_i: sarcosine:electron-transfer flavoprotein oxidoreductase (demethylating) | H2O + Electron-transferring flavoprotein + sarcosine <=> a reduced electron-transfer flavoprotein + glycine + formaldehyde | intracellular | 1.5.8.3 | VEIS_RS03695 [Veis_0753] or VEIS_RS19600 [Veis_4046] or VEIS_RS19605 [Veis_4047] or VEIS_RS19610 [Veis_4048] or VEIS_RS19615 [Veis_4049] | -
MNXR2619_i: 5,10-Methylenetetrahydrofolate:glycine hydroxymethyltransferase | (6R)-5,10-methylenetetrahydrofolate + H2O + glycine <=> L-serine + (6S)-5,6,7,8-tetrahydrofolate | intracellular | 2.1.2.1 | glyA [Veis_4246] or gcvT [Veis_3957] or MetaCyc_GHY5_4294_MONOMER | -
MNXR4486_i: O-phospho-L-serine phosphohydrolase | H2O + O-phospho-L-serine <=> L-serine + phosphate | intracellular | 3.1.3.2, 3.1.3.26, 3.1.3.3, 3.1.3.8 | serB [Veis_4883] or MetaCyc_GHY5_4937_MONOMER | -
MNXR4812_i: L-serine ammonia-lyase | NH4(+) + pyruvate <=> L-serine | intracellular | 4.2.1.13, 4.3.1.15, 4.3.1.17, 4.3.1.19 | VEIS_RS15685 [Veis_3225] or ilvA [Veis_0303] or VEIS_RS02600 [Veis_0534] or eutB [Veis_2151] or VEIS_RS23820 [Veis_4911] or MetaCyc_GHY5_3265_MONOMER | -
MNXR58187_i: CDP-diacylglycerol:L-serine 3-phosphatidyltransferase | H(+) + CMP + 3-sn-phosphatidyl-L-serine <=> a CDP-diacylglycerol + L-serine | intracellular | 2.7.8.8 | pssA [Veis_1753] or MetaCyc_GHY5_1767_MONOMER | -
MNXR5139_i: L-serine hydro-lyase [adding 1-C-(indol-3-yl)glycerol 3-phosphate; L-tryptophan and glyceraldehyde-3-phosphate-forming] | H2O + D-glyceraldehyde 3-phosphate + L-tryptophan zwitterion <=> L-serine + (1S,2R)-1-C-(indol-3-yl)glycerol 3-phosphate(2-) | intracellular | 4.2.1.20 | VEIS_RS06280 [Veis_1286] or trpA [Veis_4867] or trpB [Veis_4868] or MetaCyc_GHY5_1297_MONOMER or MetaCyc_GHY5_4921_MONOMER or MetaCyc_GHY5_4922_MONOMER | -
MNXR5465_i: L-Serine:glyoxylate aminotransferase | L-serine + glyoxylate <=> glycine + 3-hydroxypyruvate | intracellular | 2.6.1.45 | glyA [Veis_4246] | -
MNXR5055_i: L-threonine acetaldehyde-lyase (glycine-forming) | glycine + acetaldehyde <=> L-threonine zwitterion | intracellular | 4.1.2.48, 4.1.2.5 | ltaE [Veis_1686] or MetaCyc_GHY5_1699_MONOMER | -
MNXR5058_i: L-threonine ammonia-lyase (2-oxobutanoate-forming) | NH4(+) + 2-oxobutanoate <=> L-threonine zwitterion | intracellular | 4.3.1.19 | ilvA [Veis_0303] or VEIS_RS02600 [Veis_0534] or eutB [Veis_2151] or VEIS_RS23820 [Veis_4911] or MetaCyc_GHY5_303_MONOMER or MetaCyc_GHY5_2172_MONOMER | -
MNXR5064_i: O-phospho-L-homoserine phosphate-lyase (adding water;L-threonine-forming) | O-phosphonato-L-homoserine(2-) + H2O <=> L-threonine zwitterion + phosphate | intracellular | 4.2.3.1, 4.2.99.2 | thrC [Veis_2664] or MetaCyc_GHY5_2692_MONOMER | -
MNXR5057_i: L-threonine:NAD+ oxidoreductase | 2 H(+) + NADH(2-) + L-2-amino-3-oxobutanoate <=> L-threonine zwitterion + NAD(+) | intracellular | 1.1.1.103 | - | -
MNXR1151_i: R08557 | H(+) + NADH(2-) + betaine aldehyde <=> NAD(+) + choline | intracellular | 1.1.1.-, 1.1.1.1, 1.1.99.1 | VEIS_RS01430 [Veis_0287] or VEIS_RS04460 [Veis_0911] or VEIS_RS14175 [Veis_2910] or betA [Veis_3226] or VEIS_RS20715 [Veis_4282] or MetaCyc_GHY5_3266_MONOMER | -
MNXR6804_i: choline,reduced-ferredoxin:oxygen oxidoreductase | 2 H(+) + 2 reduced ferredoxin + dioxygen + choline <=> 2 oxidized ferredoxin + 2 H2O + betaine aldehyde | intracellular | 1.14.15.7 | VEIS_RS15945 [Veis_3280] | -
MNXR56289_i: choline:acceptor 1-oxidoreductase | choline + an oxidized electron acceptor <=> AH2 + betaine aldehyde | intracellular | 1.1.99.1 | VEIS_RS01430 [Veis_0287] or VEIS_RS04460 [Veis_0911] or VEIS_RS14175 [Veis_2910] or betA [Veis_3226] or VEIS_RS20715 [Veis_4282] or MetaCyc_GHY5_3266_MONOMER | -
MNXR18214_i: R08558 | H(+) + betaine aldehyde + NADPH <=> NADP(+) + choline | intracellular | 1.1.1.-, 1.1.1.1 | VEIS_RS01430 [Veis_0287] or VEIS_RS04460 [Veis_0911] or VEIS_RS14175 [Veis_2910] or betA [Veis_3226] or VEIS_RS20715 [Veis_4282] | -
MNXR4811_i: D-serine ammonia-lyase | NH4(+) + pyruvate <=> D-serine zwitterion | intracellular | 4.3.1.18 | VEIS_RS16180 [Veis_3329] or MetaCyc_GHY5_3369_MONOMER | -
MNXR314_i: aminoacetone:oxygen oxidoreductase(deaminating) | NH4(+) + hydrogen peroxide + methylglyoxal <=> ammonioacetone + H2O + dioxygen | intracellular | 1.4.3.21, 1.4.3.4 | VEIS_RS03950 [Veis_0808] | -
MNXR8735_i: R09800 | H2O + ectoine zwitterion <=> N-alpha-Acetyl-L-2,4-diaminobutyrate | intracellular | 4.2.1.108 | doeA [Veis_2149] | -
MNXR19016_i: N2-acetyl-L-2,4-diaminobutanoate amidohydrolase | H2O + N-alpha-Acetyl-L-2,4-diaminobutyrate <=> acetate + L-2,4-diazaniumylbutyrate | intracellular | 3.5.1.- | doeB [Veis_2148] | -
MNXR7024_i: Creatine amidinohydrolase | H2O + creatine zwitterion <=> urea + sarcosine | intracellular | 3.5.3.3 | - | -

Genes: gpmA, VEIS_RS07110, VEIS_RS07225, MetaCyc_GHY5_365_MONOMER, MetaCyc_GHY5_1473_MONOMER, MetaCyc_GHY5_1496_MONOMER, MetaCyc_GHY5_36_MONOMER, VEIS_RS15945, VEIS_RS01430, VEIS_RS04460, VEIS_RS14175, betA, VEIS_RS20715, MetaCyc_GHY5_3266_MONOMER, VEIS_RS09480, VEIS_RS10210, VEIS_RS17310, VEIS_RS18745, MetaCyc_GHY5_2109_MONOMER, MetaCyc_GHY5_2817_MONOMER, MetaCyc_GHY5_3344_MONOMER, MetaCyc_GHY5_3616_MONOMER, MetaCyc_GHY5_3922_MONOMER, serA, VEIS_RS06950, VEIS_RS09875, VEIS_RS19310, VEIS_RS23835, MetaCyc_GHY5_1318_MONOMER, ltaE, VEIS_RS23965, MetaCyc_GHY5_4994_MONOMER, serC, MetaCyc_GHY5_3155_MONOMER, VEIS_RS03695, VEIS_RS19600, VEIS_RS19605, VEIS_RS19610, VEIS_RS19615, MetaCyc_GHY5_2771_MONOMER, MetaCyc_GHY5_4094_MONOMER, MetaCyc_GHY5_4095_MONOMER, MetaCyc_GHY5_4097_MONOMER, serB, MetaCyc_GHY5_4937_MONOMER, glyA, gcvT, MetaCyc_GHY5_4294_MONOMER, ilvA, VEIS_RS02600, eutB, VEIS_RS23820, MetaCyc_GHY5_303_MONOMER, MetaCyc_GHY5_2172_MONOMER, MetaCyc_GHY5_1699_MONOMER, thrC, MetaCyc_GHY5_2692_MONOMER, asd, MetaCyc_GHY5_4926_MONOMER, VEIS_RS15685, MetaCyc_GHY5_3265_MONOMER, VEIS_RS09000, MetaCyc_GHY5_1862_MONOMER, gcvPB, gcvPA, gcvP, VEIS_RS12960, MetaCyc_GHY5_2252_MONOMER, MetaCyc_GHY5_2691_MONOMER, VEIS_RS16180, MetaCyc_GHY5_3369_MONOMER, VEIS_RS03950, VEIS_RS02490, VEIS_RS04570, MetaCyc_GHY5_935_MONOMER, lpdA, pssA, MetaCyc_GHY5_1767_MONOMER, VEIS_RS06280, trpA, trpB, MetaCyc_GHY5_1297_MONOMER, MetaCyc_GHY5_4921_MONOMER, MetaCyc_GHY5_4922_MONOMER, doeA, doeB, VEIS_RS10485, VEIS_RS10490, metH, VEIS_RS05850, metE